A KEGG organism pathway
Organism: Kosakonia sp. CCTCC M2018092 (Prokaryotes > Bacteria > Enterobacteria > Kosakonia)
Genes are placed on KEGG's reference pathway by orthology. The organism may not use every step.

## Genes
  EH164_01690: peptidylprolyl isomerase A [K03767; EC 5.2.1.8]

Name of this pathway: Viral life cycle - HIV-1 - Kosakonia sp. CCTCC M2018092
KEGG pathway kot03250
Class: Genetic Information Processing > Information processing in viruses
